AGORA2 Escherichia coli CFT073: Citric acid cycle
Organism: Escherichia coli CFT073
26 reactions and 46 genes.

reaction | equation | compartment | EC | gene rule | PMID
ACONTa: aconitase (half-reaction A, Citrate hydro-lyase) | Citrate <-> cis-Aconitate + H2O | cytosol | 4.2.1.3 | C_RS00690 or (C_RS08175 and C_RS08175) | -
ACONTb: aconitase (half-reaction B, Isocitrate hydro-lyase) | cis-Aconitate + H2O <-> Isocitrate | cytosol | 4.2.1.3 | C_RS00690 or (C_RS08175 and C_RS08175) | -
ICDHxi: isocitrate dehydrogenase NAD irreversible | Isocitrate + NAD+ -> 2-Oxoglutarate + CO2 + NADH | cytosol | - | - | -
r0163c: 2-oxoglutarate dehydrogenase | 2-Oxoglutarate + H+ + Thiamine diphosphate -> 3-Carboxy-1-hydroxypropyl-ThPP + CO2 | cytosol | 1.2.4.2 | 199310.4.138_13.peg or 199310.4.4724_11.peg or 199310.4.4725_12.peg or 199310.4.4726_13.peg or 199310.4.766_11.peg or 199310.4.767_12.peg | -
3CARLPDH: 3-Carboxy-1-hydroxypropyl-ThPP:lipoamide | 3-Carboxy-1-hydroxypropyl-ThPP + lipoamide <-> S-Succinyldihydrolipoamide + Thiamine diphosphate | cytosol | 1.2.4.2 | 199310.4.138_13.peg or 199310.4.4724_11.peg or 199310.4.4725_12.peg or 199310.4.4726_13.peg or 199310.4.766_11.peg or 199310.4.767_12.peg | -
ICDHy: Isocitrate Dehydrogenase (NADP) | Isocitrate + NADP+ -> 2-Oxoglutarate + CO2 + NADPH | cytosol | 1.1.1.42 | 199310.4.1417_7.peg or 199310.4.1493_7.peg | -
ICL: Isocitrate lyase | Isocitrate -> glyoxylate + Succinate | cytosol | 4.1.3.1 | 199310.4.4669_41.peg | -
SUCD1i: succinate dehydrogenase | FAD + Succinate -> FADH2 + Fumarate | cytosol | - | - | -
FRD2: fumarate reductase | Fumarate + Menaquinol 8 -> Menaquinone 8 + Succinate | cytosol | 1.3.99.1 | 199310.4.4910_26.peg or 199310.4.4911_24.peg | -
MDH3: Malate dehydrogenase (menaquinone 8 as acceptor) | L-malate + Menaquinone 8 -> Menaquinol 8 + Oxaloacetate | cytosol | 1.1.5.4 | 199310.4.2590_40.peg | -
MDH: Malate Dehydrogenase | L-malate + NAD+ <-> H+ + NADH + Oxaloacetate | cytosol | 1.1.1.299, 1.1.1.37 | 199310.4.3533_38.peg or 199310.4.3758_38.peg or 199310.4.4730_38.peg or 199310.4.840_38.peg | -
OAACLi: ITP oxaloacetate carboxy lyase adding ITP phosphoenolpyruvate forming, irreversible | ITP(3-) + Oxaloacetate -> CO2 + IDP(3-) + Phosphoenolpyruvate | cytosol | - | C_RS21065 | -
OAASr: Oxaloacetate synthase, reversible | Citrate + CoA + H+ <-> Acetyl-CoA + H2O + Oxaloacetate | cytosol | 2.3.3.1, 2.3.3.3, 4.1.3.7 | 199310.4.761.peg | -
PPCK: phosphoenolpyruvate carboxykinase | ATP + Oxaloacetate -> ADP + CO2 + Phosphoenolpyruvate | cytosol | 4.1.1.49 | C_RS19775 | -
SUCDimq: succinate dehydrogenase (irreversible) (menaquinone8) | Menaquinone 8 + Succinate -> Fumarate + Menaquinol 8 | cytosol | - | 199310.4.762_29.peg or 199310.4.763_33.peg | -
FRD3: fumarate reductase | 2-Demethylmenaquinol 8 + Fumarate -> 2-Demethylmenaquinone 8 + Succinate | cytosol | 1.3.99.1 | 199310.4.4910_26.peg or 199310.4.4911_24.peg | -
SUCDi: succinate dehydrogenase (irreversible) | Ubiquinone-8 + Succinate -> Fumarate + Ubiquinol-8 | cytosol | 1.3.5.2 | 199310.4.762_29.peg or 199310.4.763_33.peg | -
FRD7: fumarate reductase | Fumarate + Ubiquinol-8 -> Ubiquinone-8 + Succinate | cytosol | 1.3.99.1 | - | -
SUCOAS: succinyl-CoA synthetase (ADP-forming) | ATP + CoA + Succinate <-> ADP + phosphate + Succinyl-CoA | cytosol | 6.2.1.5 | 199310.4.4727_21.peg or 199310.4.4728_20.peg or 199310.4.768_21.peg or 199310.4.769_20.peg | -
r0556ci: succinyl-CoA:enzyme N6-(dihydrolipoyl)lysine S-succinyltransferase, irreversible | dihydrolipoamide + Succinyl-CoA -> S-Succinyldihydrolipoamide + CoA | cytosol | - | 199310.4.138_13.peg or 199310.4.4724_11.peg or 199310.4.4725_12.peg or 199310.4.4726_13.peg or 199310.4.766_11.peg or 199310.4.767_12.peg | -
FUM: Fumarase | Fumarate + H2O <-> L-malate | cytosol | 4.2.1.2 | 199310.4.1870_36.peg or 199310.4.1871_34.peg or 199310.4.4813_34.peg or 199310.4.4896_36.peg | -
MALFADOi: (S)-Malate:FAD oxidoreductase, irreversible | FAD + L-malate -> FADH2 + Oxaloacetate | cytosol | - | WP_000758067.1 or C_RS13050 | -
MDH2: Malate dehydrogenase (ubiquinone 8 as acceptor) | L-malate + Ubiquinone-8 -> Oxaloacetate + Ubiquinol-8 | cytosol | 1.1.5.4 | 199310.4.2590_40.peg | -
ME1: malic enzyme (NAD) | L-malate + NAD+ -> CO2 + NADH + Pyruvate | cytosol | 1.1.1.38 | WP_000433460.1 or C_RS08975 | -
CITL: Citrate Lyase | Citrate -> Acetate + Oxaloacetate | cytosol | 4.1.3.6 | C_RS03280 or C_RS03275 or C_RS03285 | -
SUCD4: succinate dehyrdogenase | FADH2 + Ubiquinone-8 <-> FAD + Ubiquinol-8 | cytosol | 1.3.99.1 | ((C_RS03770 or WP_000775540.1 or C_RS25020 or C_RS24760) and (C_RS03775 or C_RS24755)) or C_RS03760 or C_RS03765 | -

Genes: 199310.4.138_13.peg, 199310.4.4724_11.peg, 199310.4.4725_12.peg, 199310.4.4726_13.peg, 199310.4.766_11.peg, 199310.4.767_12.peg, C_RS00690, C_RS08175, C_RS03280, C_RS03275, C_RS03285, 199310.4.4910_26.peg, 199310.4.4911_24.peg, 199310.4.1870_36.peg, 199310.4.1871_34.peg, 199310.4.4813_34.peg, 199310.4.4896_36.peg, 199310.4.1417_7.peg, 199310.4.1493_7.peg, 199310.4.4669_41.peg, WP_000758067.1, C_RS13050, 199310.4.3533_38.peg, 199310.4.3758_38.peg, 199310.4.4730_38.peg, 199310.4.840_38.peg, 199310.4.2590_40.peg, WP_000433460.1, C_RS08975, C_RS21065, 199310.4.761.peg, C_RS19775, C_RS03770, WP_000775540.1, C_RS25020, C_RS24760, C_RS03775, C_RS24755, C_RS03760, C_RS03765, 199310.4.762_29.peg, 199310.4.763_33.peg, 199310.4.4727_21.peg, 199310.4.4728_20.peg, 199310.4.768_21.peg, 199310.4.769_20.peg